RNA polymerase - Lacinutrix sp. 5H-3-7-4
KEGG pathway lan03020
Organism: Lacinutrix sp. 5H-3-7-4 (Prokaryotes > Bacteria > Bacteroidota > Lacinutrix)
Genes are placed on KEGG's reference pathway by orthology. The organism may not use every step.
Only part of this genome's gene assignments is listed here.
Class: Genetic Information Processing > Transcription

Genes:
* Lacal_0385: DNA-directed RNA polymerase subunit alpha [K03040; EC 2.7.7.6]
* Lacal_1826: DNA-directed RNA polymerase subunit beta [K03043; EC 2.7.7.6]
* Lacal_1827: DNA-directed RNA polymerase subunit beta' [K03046; EC 2.7.7.6]
